Transport [c, er] in Saccharomyces cerevisiae S288C
Subsystem of Model Exported from COBRA Toolbox (hongzhonglu/yeast_GEM_multi_omics_analysis), a genome-scale metabolic model of Saccharomyces cerevisiae S288C. It holds 28 reactions and 4 genes.

1. 1D-myo-inositol 1-phosphate transport
   1D-myo-inositol 1-phosphate (s_0127) <-> 1D-myo-inositol 1-phosphate (s_0126)  (cytoplasm)

2. ADP transport
   ADP (s_0394) <-> ADP (s_0395)  (cytoplasm)

3. ATP transport
   ATP (s_0434) <-> ATP (s_0435)  (cytoplasm)

4. CO2 transport
   carbon dioxide (s_0456) <-> carbon dioxide (s_0457)  (cytoplasm)

5. coenzyme A transport
   coenzyme A (s_0529) <-> coenzyme A (s_0530)  (cytoplasm)

6. dolichol phosphate transport
   dolichyl phosphate (s_0645) <-> dolichyl phosphate (s_0646)  (cytoplasm)

7. ergosta-5,6,22,24,(28)-tetraen-3beta-ol transport
   ergosta-5,7,22,24(28)-tetraen-3beta-ol (s_0662) <-> ergosta-5,7,22,24(28)-tetraen-3beta-ol (s_0663)  (cytoplasm)

8. ergosterol transport
   ergosterol (s_0667) <-> ergosterol (s_0666)  (cytoplasm)

9. H+ diffusion
   H+ (s_0794) <-> H+ (s_0795)  (cytoplasm)

10. hexacosanoyl-CoA transport
   hexacosanoyl-CoA (s_0816) <-> hexacosanoyl-CoA (s_0817)  (cytoplasm)

11. mannan transport
   mannan (s_1107) <-> mannan (s_1108)  (cytoplasm)

12. NADP(+) transport
   NADP(+) (s_1207) <-> NADP(+) (s_1208)  (cytoplasm)

13. NADPH transport
   NADPH (s_1212) <-> NADPH (s_1213)  (cytoplasm)

14. O2 transport
   oxygen (s_1275) <-> oxygen (s_1276)  (cytoplasm)

15. palmitoyl-CoA transport
   palmitoyl-CoA (s_1302) <-> palmitoyl-CoA (s_1303)  (cytoplasm)

16. squalene transport
   squalene (s_1447) <-> squalene (s_1448)  (cytoplasm)

17. squalene-2,3-epoxide transport
   (S)-2,3-epoxysqualene (s_0038) <-> (S)-2,3-epoxysqualene (s_0037)  (cytoplasm)

18. tetracosanoyl-CoA transport
   tetracosanoyl-CoA (s_1479) <-> tetracosanoyl-CoA (s_1480)  (cytoplasm)

19. water diffusion
   H2O (s_0803) <-> H2O (s_0804)  (cytoplasm)
   Genes: AQY2 or AQY1

20. long-chain base transport
   long-chain base backbone (s_3726) -> long-chain base backbone (s_3727)  (cytoplasm)
   Note: pseudo-reaction part of the SLIMEr formalism (PR #112); units in mg/gDWh

21. long-chain base phosphate transport
   long-chain base phosphate backbone (s_3728) -> long-chain base phosphate backbone (s_3729)  (cytoplasm)
   Note: pseudo-reaction part of the SLIMEr formalism (PR #112); units in mg/gDWh

22. Manganese-transporting ATPase 1 (EC 3.6.3.-)
   ATP + H2O + Mn(2+) <-> ADP + H+ + phosphate + Mn(2+)  (cytoplasm)
   Genes: SPF1
   Note: added after new annotation (PR #142)

23. Putative sulfate transporter YPR003C
   sulphate (s_1467) <-> sulphate (s_4016)  (cytoplasm)
   Genes: YPR003C
   Note: added after new annotation (PR #142)

24. acetate transport
   acetate (s_0362) <-> acetate (s_0363)  (cytoplasm)

25. O-phosphoethanolamine transport
   H+ (s_0794) + O-phosphoethanolamine (s_1239) <-> H+ (s_0795) + O-phosphoethanolamine (s_1240)  (cytoplasm)

26. UMP transport
   UMP (s_1545) <-> UMP (s_3781)  (cytoplasm)

27. glutathione transport
   glutathione (s_0750) <-> glutathione (s_3831)  (cytoplasm)

28. UDP-D-glucose transport
   UDP-D-glucose (s_1543) <-> UDP-D-glucose (s_4015)  (cytoplasm)

Genes: AQY2, AQY1, SPF1, YPR003C